A KEGG organism pathway
Organism: Saccharothrix espanaensis (Prokaryotes > Bacteria > Actinomycetota > Saccharothrix)
Derived from the reference map by orthology, which does not show that the pathway is active here.

Reaction sequence 1:
(1) Pyruvate => (S)-2-Acetolactate. (S)-2-Acetolactate + CO2 <=> 2 Pyruvate (R00226, EC 2.2.1.6). Catalysed by acetolactate synthase I/II/III large subunit: ilvB1 (BN6_67160), ilvB3 (BN6_72090); acetolactate synthase I/III small subunit: ilvH (BN6_72080).
(2) (S)-2-Acetolactate <=> 3-Hydroxy-3-methyl-2-oxobutanoic acid (R05071, EC 1.1.1.86). Catalysed by ketol-acid reductoisomerase: ilvC (BN6_72070).
(3) 3-Hydroxy-3-methyl-2-oxobutanoic acid => (R)-2,3-Dihydroxy-3-methylbutanoate. (R)-2,3-Dihydroxy-3-methylbutanoate + NADP+ <=> 3-Hydroxy-3-methyl-2-oxobutanoic acid + NADPH + H+ (R04440, EC 1.1.1.86). Catalysed by ketol-acid reductoisomerase: ilvC.
- Alternative to steps 2-3: (S)-2-Acetolactate => (R)-2,3-Dihydroxy-3-methylbutanoate. (R)-2,3-Dihydroxy-3-methylbutanoate + NADP+ <=> (S)-2-Acetolactate + NADPH + H+ (R04439, EC 1.1.1.86). Catalysed by ketol-acid reductoisomerase: ilvC.
(4) (R)-2,3-Dihydroxy-3-methylbutanoate => 3-Methyl-2-oxobutanoic acid. (R)-2,3-Dihydroxy-3-methylbutanoate <=> 3-Methyl-2-oxobutanoic acid + H2O (R04441, EC 4.2.1.9). Catalysed by dihydroxy-acid dehydratase: ilvD (BN6_72130).
(5) 3-Methyl-2-oxobutanoic acid <=> L-Valine. L-Valine + 2-Oxoglutarate <=> 3-Methyl-2-oxobutanoic acid + L-Glutamate (R01214, EC 2.6.1.42). Catalysed by branched-chain amino acid aminotransferase: ilvE (BN6_16030), BN6_47830.
(6) New starting compound: 2-Oxobutanoate => (S)-2-Aceto-2-hydroxybutanoate. Pyruvate + 2-Oxobutanoate <=> (S)-2-Aceto-2-hydroxybutanoate + CO2 (R08648, EC 2.2.1.6). Catalysed by acetolactate synthase I/II/III large subunit: ilvB1, ilvB3; acetolactate synthase I/III small subunit: ilvH.
(7) (S)-2-Aceto-2-hydroxybutanoate <=> (R)-3-Hydroxy-3-methyl-2-oxopentanoate (R05069, EC 1.1.1.86). Catalysed by ketol-acid reductoisomerase: ilvC.
(8) (R)-3-Hydroxy-3-methyl-2-oxopentanoate => (R)-2,3-Dihydroxy-3-methylpentanoate. (R)-2,3-Dihydroxy-3-methylpentanoate + NADP+ <=> (R)-3-Hydroxy-3-methyl-2-oxopentanoate + NADPH + H+ (R05068, EC 1.1.1.86). Catalysed by ketol-acid reductoisomerase: ilvC.
(9) (R)-2,3-Dihydroxy-3-methylpentanoate => (S)-3-Methyl-2-oxopentanoic acid. (R)-2,3-Dihydroxy-3-methylpentanoate <=> (S)-3-Methyl-2-oxopentanoic acid + H2O (R05070, EC 4.2.1.9). Catalysed by dihydroxy-acid dehydratase: ilvD.
(10) (S)-3-Methyl-2-oxopentanoic acid <=> L-Isoleucine. L-Isoleucine + 2-Oxoglutarate <=> (S)-3-Methyl-2-oxopentanoic acid + L-Glutamate (R02199, EC 2.6.1.42). Catalysed by branched-chain amino acid aminotransferase: ilvE, BN6_47830.

Reaction sequence 2:
(1) L-Aspartate => 4-Phospho-L-aspartate. ATP + L-Aspartate <=> ADP + 4-Phospho-L-aspartate (R00480, EC 2.7.2.4). Catalysed by aspartate kinase: lysC (BN6_02540).
(2) 4-Phospho-L-aspartate => L-Aspartate 4-semialdehyde. L-Aspartate 4-semialdehyde + Orthophosphate + NADP+ <=> 4-Phospho-L-aspartate + NADPH + H+ (R02291, EC 1.2.1.11). Catalysed by aspartate-semialdehyde dehydrogenase: asd (BN6_02550).
(3) L-Aspartate 4-semialdehyde => (2S,4S)-4-Hydroxy-2,3,4,5-tetrahydrodipicolinate. L-Aspartate 4-semialdehyde + Pyruvate <=> (2S,4S)-4-Hydroxy-2,3,4,5-tetrahydrodipicolinate + H2O (R10147, EC 4.3.3.7). Catalysed by 4-hydroxy-tetrahydrodipicolinate synthase: dapA1 (BN6_34210), dapA3 (BN6_66460), dapA5 (BN6_69530).
(4) (2S,4S)-4-Hydroxy-2,3,4,5-tetrahydrodipicolinate => 2,3,4,5-Tetrahydrodipicolinate. 2,3,4,5-Tetrahydrodipicolinate + NAD+ + H2O <=> (2S,4S)-4-Hydroxy-2,3,4,5-tetrahydrodipicolinate + NADH + H+ (R04198, EC 1.17.1.8). Catalysed by 4-hydroxy-tetrahydrodipicolinate reductase: dapB (BN6_69680). Alternatively: 2,3,4,5-Tetrahydrodipicolinate + NADP+ + H2O <=> (2S,4S)-4-Hydroxy-2,3,4,5-tetrahydrodipicolinate + NADPH + H+ (R04199, EC 1.17.1.8). Catalysed by 4-hydroxy-tetrahydrodipicolinate reductase: dapB.
(5) 2,3,4,5-Tetrahydrodipicolinate => N-Succinyl-2-L-amino-6-oxoheptanedioate. Succinyl-CoA + 2,3,4,5-Tetrahydrodipicolinate + H2O <=> CoA + N-Succinyl-2-L-amino-6-oxoheptanedioate (R04365, EC 2.3.1.117). Catalysed by 2,3,4,5-tetrahydropyridine-2,6-dicarboxylate N-succinyltransferase: dapD (BN6_08570).
(6) N-Succinyl-2-L-amino-6-oxoheptanedioate => N-Succinyl-LL-2,6-diaminoheptanedioate. N-Succinyl-LL-2,6-diaminoheptanedioate + 2-Oxoglutarate <=> N-Succinyl-2-L-amino-6-oxoheptanedioate + L-Glutamate (R04475, EC 2.6.1.17). Catalysed by acetylornithine/N-succinyldiaminopimelate aminotransferase: argD (BN6_65980); N-succinyldiaminopimelate aminotransferase: BN6_81420.
(7) N-Succinyl-LL-2,6-diaminoheptanedioate => LL-2,6-Diaminoheptanedioate. N-Succinyl-LL-2,6-diaminoheptanedioate + H2O <=> Succinate + LL-2,6-Diaminoheptanedioate (R02734, EC 3.5.1.18). Catalysed by succinyl-diaminopimelate desuccinylase: dapE (BN6_08580), BN6_64330.
(8) LL-2,6-Diaminoheptanedioate <=> meso-2,6-Diaminoheptanedioate (R02735, EC 5.1.1.7). Catalysed by diaminopimelate epimerase: dapF1 (BN6_17010), dapF3 (BN6_45260).
(9) meso-2,6-Diaminoheptanedioate => L-Lysine. meso-2,6-Diaminoheptanedioate <=> L-Lysine + CO2 (R00451, EC 4.1.1.20). Catalysed by diaminopimelate decarboxylase: lysA1 (BN6_32380), lysA3 (BN6_73730), lysA5 (BN6_81780).

Reaction sequence 3:
(1) 5-Phospho-alpha-D-ribose 1-diphosphate => 1-(5-Phospho-D-ribosyl)-ATP. 1-(5-Phospho-D-ribosyl)-ATP + Diphosphate <=> ATP + 5-Phospho-alpha-D-ribose 1-diphosphate (R01071, EC 2.4.2.17). Catalysed by ATP phosphoribosyltransferase: hisG (BN6_33990).
(2) 1-(5-Phospho-D-ribosyl)-ATP => Phosphoribosyl-AMP. 1-(5-Phospho-D-ribosyl)-ATP + H2O <=> Phosphoribosyl-AMP + Diphosphate (R04035, EC 3.6.1.31). Catalysed by phosphoribosyl-ATP pyrophosphohydrolase: BN6_31600.
(3) Phosphoribosyl-AMP => 5-(5-Phospho-D-ribosylaminoformimino)-1-(5-phosphoribosyl)-imidazole-4-carboxamide. Phosphoribosyl-AMP + H2O <=> 5-(5-Phospho-D-ribosylaminoformimino)-1-(5-phosphoribosyl)-imidazole-4-carboxamide (R04037, EC 3.5.4.19). Catalysed by phosphoribosyl-AMP cyclohydrolase: hisI (BN6_68460).
(4) 5-(5-Phospho-D-ribosylaminoformimino)-1-(5-phosphoribosyl)-imidazole-4-carboxamide <=> N-(5'-Phospho-D-1'-ribulosylformimino)-5-amino-1-(5''-phospho-D-ribosyl)-4-imidazolecarboxamide (R04640, EC 5.3.1.16). Catalysed by phosphoribosyl isomerase A: hisA (BN6_68530).
(5) N-(5'-Phospho-D-1'-ribulosylformimino)-5-amino-1-(5''-phospho-D-ribosyl)-4-imidazolecarboxamide => D-erythro-1-(Imidazol-4-yl)glycerol 3-phosphate. N-(5'-Phospho-D-1'-ribulosylformimino)-5-amino-1-(5''-phospho-D-ribosyl)-4-imidazolecarboxamide + L-Glutamine <=> D-erythro-1-(Imidazol-4-yl)glycerol 3-phosphate + 1-(5'-Phosphoribosyl)-5-amino-4-imidazolecarboxamide + L-Glutamate (R04558, EC 4.3.2.10). Catalysed by imidazole glycerol-phosphate synthase subunit HisF: hisF1 (BN6_53340), hisF3 (BN6_68480); imidazole glycerol-phosphate synthase subunit HisH: hisH (BN6_68540).
(6) D-erythro-1-(Imidazol-4-yl)glycerol 3-phosphate => 3-(Imidazol-4-yl)-2-oxopropyl phosphate. D-erythro-1-(Imidazol-4-yl)glycerol 3-phosphate <=> 3-(Imidazol-4-yl)-2-oxopropyl phosphate + H2O (R03457, EC 4.2.1.19). Catalysed by imidazoleglycerol-phosphate dehydratase: hisB (BN6_68600).
(7) 3-(Imidazol-4-yl)-2-oxopropyl phosphate => L-Histidinol phosphate. L-Histidinol phosphate + 2-Oxoglutarate <=> 3-(Imidazol-4-yl)-2-oxopropyl phosphate + L-Glutamate (R03243, EC 2.6.1.9). Catalysed by histidinol-phosphate aminotransferase: hisC1 (BN6_01860), BN6_09630, hisC3 (BN6_68610).
(8) L-Histidinol phosphate => L-Histidinol. L-Histidinol phosphate + H2O <=> L-Histidinol + Orthophosphate (R03013, EC 3.1.3.15). Catalysed by histidinol-phosphatase: hisN (BN6_76620).
(9) L-Histidinol => L-Histidinal. L-Histidinol + NAD+ <=> L-Histidinal + NADH + H+ (R03012, EC 1.1.1.23). Catalysed by histidinol dehydrogenase: hisD (BN6_68620).
(10) L-Histidinal => L-Histidine. L-Histidinal + H2O + NAD+ <=> L-Histidine + NADH + H+ (R01163, EC 1.1.1.23). Catalysed by histidinol dehydrogenase: hisD.

Reaction sequence 4:
(1) Glycerone phosphate <=> D-Glyceraldehyde 3-phosphate. D-Glyceraldehyde 3-phosphate <=> Glycerone phosphate (R01015, EC 5.3.1.1). Catalysed by triosephosphate isomerase (TIM): tpiA (BN6_62720).
(2) D-Glyceraldehyde 3-phosphate <=> 3-Phospho-D-glyceroyl phosphate. D-Glyceraldehyde 3-phosphate + Orthophosphate + NAD+ <=> 3-Phospho-D-glyceroyl phosphate + NADH + H+ (R01061, EC 1.2.1.12). Catalysed by glyceraldehyde 3-phosphate dehydrogenase (phosphorylating): gap (BN6_62740).
(3) 3-Phospho-D-glyceroyl phosphate <=> 3-Phospho-D-glycerate. ATP + 3-Phospho-D-glycerate <=> ADP + 3-Phospho-D-glyceroyl phosphate (R01512, EC 2.7.2.3). Catalysed by phosphoglycerate kinase: pgk (BN6_62730).
(4) 3-Phospho-D-glycerate <=> 2-Phospho-D-glycerate. 2-Phospho-D-glycerate <=> 3-Phospho-D-glycerate (R01518, EC 5.4.2.11). Catalysed by 2,3-bisphosphoglycerate-dependent phosphoglycerate mutase: gpmA (BN6_81100), BN6_83140.
(5) 2-Phospho-D-glycerate <=> Phosphoenolpyruvate. 2-Phospho-D-glycerate <=> Phosphoenolpyruvate + H2O (R00658, EC 4.2.1.11). Catalysed by enolase 1/2/3: eno (BN6_07360).
(6) Phosphoenolpyruvate => Pyruvate. ATP + Pyruvate <=> ADP + Phosphoenolpyruvate (R00200, EC 2.7.1.40). Catalysed by pyruvate kinase: pyk (BN6_68220).

Reaction sequence 5:
(1) L-Aspartate => 4-Phospho-L-aspartate. Reaction R00480 (lysC), as in step 1 of reaction sequence 2.
(2) 4-Phospho-L-aspartate => L-Aspartate 4-semialdehyde. Reaction R02291 (asd), as in step 2 of reaction sequence 2.
(3) L-Aspartate 4-semialdehyde => L-Homoserine. L-Homoserine + NAD+ <=> L-Aspartate 4-semialdehyde + NADH + H+ (R01773, EC 1.1.1.3). Catalysed by homoserine dehydrogenase: hom (BN6_73720). Alternatively: L-Homoserine + NADP+ <=> L-Aspartate 4-semialdehyde + NADPH + H+ (R01775, EC 1.1.1.3). Catalysed by homoserine dehydrogenase: hom.
(4) L-Homoserine => O-Phospho-L-homoserine. ATP + L-Homoserine <=> ADP + O-Phospho-L-homoserine (R01771, EC 2.7.1.39). Catalysed by homoserine kinase: thrB (BN6_73700).
(5) O-Phospho-L-homoserine => L-Threonine. O-Phospho-L-homoserine + H2O <=> L-Threonine + Orthophosphate (R01466, EC 4.2.3.1). Catalysed by threonine synthase: BN6_14410, thrC (BN6_73710).

Reaction sequence 6:
(1) L-Glutamate => N-Acetyl-L-glutamate. Acetyl-CoA + L-Glutamate <=> CoA + N-Acetyl-L-glutamate (R00259, EC 2.3.1.1). Catalysed by amino-acid N-acetyltransferase: BN6_69460; glutamate N-acetyltransferase / amino-acid N-acetyltransferase: argJ (BN6_66000); N-acetylglutamate synthase: BN6_08540.
(2) N-Acetyl-L-glutamate => N-Acetyl-L-glutamate 5-phosphate. ATP + N-Acetyl-L-glutamate <=> ADP + N-Acetyl-L-glutamate 5-phosphate (R02649, EC 2.7.2.8). Catalysed by acetylglutamate kinase: argB (BN6_65990).
(3) N-Acetyl-L-glutamate 5-phosphate => N-Acetyl-L-glutamate 5-semialdehyde. N-Acetyl-L-glutamate 5-semialdehyde + Orthophosphate + NADP+ <=> N-Acetyl-L-glutamate 5-phosphate + NADPH + H+ (R03443, EC 1.2.1.38). Catalysed by N-acetyl-gamma-glutamyl-phosphate reductase: argC (BN6_66010).
(4) N-Acetyl-L-glutamate 5-semialdehyde => N-Acetylornithine. N-Acetylornithine + 2-Oxoglutarate <=> N-Acetyl-L-glutamate 5-semialdehyde + L-Glutamate (R02283, EC 2.6.1.11). Catalysed by acetylornithine/N-succinyldiaminopimelate aminotransferase: argD.
(5) N-Acetylornithine => L-Ornithine. N-Acetylornithine + L-Glutamate <=> L-Ornithine + N-Acetyl-L-glutamate (R02282, EC 2.3.1.35). Catalysed by glutamate N-acetyltransferase / amino-acid N-acetyltransferase: argJ.

Reaction sequence 7:
(1) D-Fructose 6-phosphate + D-Glyceraldehyde 3-phosphate <=> D-Erythrose 4-phosphate + D-Xylulose 5-phosphate (R01067, EC 2.2.1.1). Catalysed by transketolase: BN6_56730, BN6_56740, tkt (BN6_62600), BN6_68550, fas2 (BN6_68560).
(2) D-Erythrose 4-phosphate + D-Fructose 6-phosphate <=> Sedoheptulose 7-phosphate + D-Glyceraldehyde 3-phosphate. Sedoheptulose 7-phosphate + D-Glyceraldehyde 3-phosphate <=> D-Erythrose 4-phosphate + D-Fructose 6-phosphate (R08575, EC 2.2.1.2). Catalysed by transaldolase: tal (BN6_62610).
(3) Sedoheptulose 7-phosphate + D-Glyceraldehyde 3-phosphate <=> D-Ribose 5-phosphate + D-Xylulose 5-phosphate (R01641, EC 2.2.1.1). Catalysed by transketolase: BN6_56730, BN6_56740, tkt, BN6_68550, fas2.
(4) D-Xylulose 5-phosphate <=> D-Ribulose 5-phosphate. D-Ribulose 5-phosphate <=> D-Xylulose 5-phosphate (R01529, EC 5.1.3.1). Catalysed by ribulose-phosphate 3-epimerase: rpe1 (BN6_52600), rpe3 (BN6_62950).
(5) D-Ribulose 5-phosphate <=> D-Ribose 5-phosphate. D-Ribose 5-phosphate <=> D-Ribulose 5-phosphate (R01056, EC 5.3.1.6). Catalysed by ribose 5-phosphate isomerase B: rpiB (BN6_13480).

Reaction sequence 8:
(1) 3-Phospho-D-glycerate <=> 3-Phosphonooxypyruvate. 3-Phospho-D-glycerate + NAD+ <=> 3-Phosphonooxypyruvate + NADH + H+ (R01513, EC 1.1.1.95). Catalysed by D-3-phosphoglycerate dehydrogenase / 2-oxoglutarate reductase: serA (BN6_72020).
(2) 3-Phosphonooxypyruvate <=> O-Phospho-L-serine. O-Phospho-L-serine + 2-Oxoglutarate <=> 3-Phosphonooxypyruvate + L-Glutamate (R04173, EC 2.6.1.52). Catalysed by phosphoserine aminotransferase: serC (BN6_05490).
(3) O-Phospho-L-serine => L-Serine. O-Phospho-L-serine + H2O <=> L-Serine + Orthophosphate (R00582, EC 3.1.3.3). Catalysed by phosphoserine phosphatase: serB (BN6_11480).

Reaction sequence 9:
(1) Oxaloacetate + Acetyl-CoA => Citrate. Citrate + CoA <=> Acetyl-CoA + H2O + Oxaloacetate (R00351, EC 2.3.3.1). Catalysed by citrate synthase: citA (BN6_05520), gltA2 (BN6_05690).
(2) Citrate => Isocitrate. Citrate <=> cis-Aconitate + H2O (R01325, EC 4.2.1.3). Catalysed by aconitate hydratase: acnA (BN6_30930). Then: Isocitrate <=> cis-Aconitate + H2O (R01900, EC 4.2.1.3). Catalysed by aconitate hydratase: acnA. Alternatively: Citrate <=> Isocitrate (R01324, EC 4.2.1.3). Catalysed by aconitate hydratase: acnA.
(3) Isocitrate => 2-Oxoglutarate. Isocitrate + NADP+ <=> Oxalosuccinate + NADPH + H+ (R01899, EC 1.1.1.42). Catalysed by isocitrate dehydrogenase: icd (BN6_77670). Then: Oxalosuccinate <=> 2-Oxoglutarate + CO2 (R00268, EC 1.1.1.42). Catalysed by isocitrate dehydrogenase: icd. Alternatively: Isocitrate + NADP+ <=> 2-Oxoglutarate + CO2 + NADPH + H+ (R00267, EC 1.1.1.42). Catalysed by isocitrate dehydrogenase: icd.

Reaction sequence 10:
(1) L-Glutamate => L-Glutamyl 5-phosphate. ATP + L-Glutamate <=> ADP + L-Glutamyl 5-phosphate (R00239, EC 2.7.2.11). Catalysed by glutamate 5-kinase: proB (BN6_14260).
(2) L-Glutamyl 5-phosphate => L-Glutamate 5-semialdehyde. L-Glutamate 5-semialdehyde + Orthophosphate + NADP+ <=> L-Glutamyl 5-phosphate + NADPH + H+ (R03313, EC 1.2.1.41). Catalysed by glutamate-5-semialdehyde dehydrogenase: proA (BN6_14310).
(3) L-Glutamate 5-semialdehyde => (S)-1-Pyrroline-5-carboxylate. L-Glutamate 5-semialdehyde <=> (S)-1-Pyrroline-5-carboxylate + H2O (R03314). Non-enzymatic.
(4) (S)-1-Pyrroline-5-carboxylate => L-Proline. L-Proline + NADP+ <=> (S)-1-Pyrroline-5-carboxylate + NADPH + H+ (R01251, EC 1.5.1.2). Catalysed by pyrroline-5-carboxylate reductase: BN6_60210, proC (BN6_81000).

Reaction sequence 11:
(1) Carbamoyl phosphate + L-Ornithine => L-Citrulline. Carbamoyl phosphate + L-Ornithine <=> Orthophosphate + L-Citrulline (R01398, EC 2.1.3.3). Catalysed by ornithine carbamoyltransferase: argF (BN6_65970).
(2) L-Citrulline + L-Aspartate => N-(L-Arginino)succinate. ATP + L-Citrulline + L-Aspartate <=> AMP + Diphosphate + N-(L-Arginino)succinate (R01954, EC 6.3.4.5). Catalysed by argininosuccinate synthase: argG (BN6_29720), BN6_65950.
(3) N-(L-Arginino)succinate => L-Arginine + Fumarate. N-(L-Arginino)succinate <=> Fumarate + L-Arginine (R01086, EC 4.3.2.1). Catalysed by argininosuccinate lyase: BN6_65940.

Reaction sequence 12:
(1) L-Serine + L-Homocysteine => L-Cystathionine. L-Serine + L-Homocysteine <=> L-Cystathionine + H2O (R01290, EC 4.2.1.22). Catalysed by cystathionine beta-synthase: BN6_07740.
(2) L-Cystathionine => L-Cysteine. L-Cystathionine + H2O <=> L-Cysteine + Ammonia + 2-Oxobutanoate (R01001, EC 4.4.1.1). Catalysed by cystathionine gamma-lyase: cysA1 (BN6_71800).

Reaction sequence 13 (genes listed for only part of it):
(1) L-Aspartate => 4-Phospho-L-aspartate. Reaction R00480 (lysC), as in step 1 of reaction sequence 2.
(2) 4-Phospho-L-aspartate => L-Aspartate 4-semialdehyde. Reaction R02291 (asd), as in step 2 of reaction sequence 2.
(3) L-Aspartate 4-semialdehyde => L-Homoserine. Reaction R01773 (hom), as in step 3 of reaction sequence 5. Alternatively: Reaction R01775 (hom), as in step 3 of reaction sequence 5.
(4) L-Homoserine => O-Succinyl-L-homoserine. Succinyl-CoA + L-Homoserine <=> CoA + O-Succinyl-L-homoserine (R01777, EC 2.3.1.46). Catalysed by homoserine O-acetyltransferase/O-succinyltransferase: BN6_23200, BN6_45280, metX (BN6_75090).
(5) O-Succinyl-L-homoserine => L-Cystathionine. O-Succinyl-L-homoserine + L-Cysteine <=> L-Cystathionine + Succinate (R03260, EC 2.5.1.48). Catalysed by cystathionine gamma-synthase: metB (BN6_07770).
(6) From the product of step 3: L-Homoserine => O-Phospho-L-homoserine. Reaction R01771 (thrB), as in step 4 of reaction sequence 5.
(7) O-Phospho-L-homoserine => L-Cystathionine. Reaction R13363. No gene is listed for this step.
(8) L-Cystathionine => L-Homocysteine. Reaction R01286. No gene is listed for this step.
(9) L-Homocysteine => L-Methionine. 5-Methyltetrahydrofolate + L-Homocysteine <=> Tetrahydrofolate + L-Methionine (R00946, EC 2.1.1.13). Catalysed by 5-methyltetrahydrofolate--homocysteine methyltransferase: metH (BN6_27770). Alternatively: 5-Methyltetrahydropteroyltri-L-glutamate + L-Homocysteine <=> Tetrahydropteroyltri-L-glutamate + L-Methionine (R04405, EC 2.1.1.14). Catalysed by 5-methyltetrahydropteroyltriglutamate--homocysteine methyltransferase: metE3 (BN6_49220).

Reaction sequence 14 (genes listed for only part of it):
(1) Phosphoenolpyruvate + D-Erythrose 4-phosphate => 2-Dehydro-3-deoxy-D-arabino-heptonate 7-phosphate. Phosphoenolpyruvate + D-Erythrose 4-phosphate + H2O <=> 2-Dehydro-3-deoxy-D-arabino-heptonate 7-phosphate + Orthophosphate (R01826, EC 2.5.1.54). Catalysed by 3-deoxy-7-phosphoheptulonate synthase: aroH (BN6_16480).
(2) 2-Dehydro-3-deoxy-D-arabino-heptonate 7-phosphate => 3-Dehydroquinate. 2-Dehydro-3-deoxy-D-arabino-heptonate 7-phosphate <=> 3-Dehydroquinate + Orthophosphate (R03083, EC 4.2.3.4). Catalysed by 3-dehydroquinate synthase: aroB (BN6_63290).
(3) 3-Dehydroquinate => 3-Dehydroshikimate. 3-Dehydroquinate <=> 3-Dehydroshikimate + H2O (R03084, EC 4.2.1.10). Catalysed by 3-dehydroquinate dehydratase II: aroQ (BN6_63280).
(4) 3-Dehydroshikimate => Shikimate. Reaction R02413. No gene is listed for this step.
(5) Shikimate => Shikimate 3-phosphate. ATP + Shikimate <=> ADP + Shikimate 3-phosphate (R02412, EC 2.7.1.71). Catalysed by shikimate kinase: BN6_63310.
(6) Shikimate 3-phosphate => 5-O-(1-Carboxyvinyl)-3-phosphoshikimate. Phosphoenolpyruvate + Shikimate 3-phosphate <=> Orthophosphate + 5-O-(1-Carboxyvinyl)-3-phosphoshikimate (R03460, EC 2.5.1.19). Catalysed by 3-phosphoshikimate 1-carboxyvinyltransferase: BN6_75860.
(7) 5-O-(1-Carboxyvinyl)-3-phosphoshikimate => Chorismate. 5-O-(1-Carboxyvinyl)-3-phosphoshikimate <=> Chorismate + Orthophosphate (R01714, EC 4.2.3.5). Catalysed by chorismate synthase: aroC (BN6_63320).

Reaction sequence 15:
(1) Chorismate => Anthranilate. Chorismate + Ammonia <=> Anthranilate + Pyruvate + H2O (R00985, EC 4.1.3.27). Catalysed by anthranilate synthase component I: trpE (BN6_68440). Alternatively: Chorismate + L-Glutamine <=> Anthranilate + Pyruvate + L-Glutamate (R00986, EC 4.1.3.27). Catalysed by anthranilate synthase component I: trpE.
(2) Anthranilate => N-(5-Phospho-D-ribosyl)anthranilate. N-(5-Phospho-D-ribosyl)anthranilate + Diphosphate <=> Anthranilate + 5-Phospho-alpha-D-ribose 1-diphosphate (R01073, EC 2.4.2.18). Catalysed by anthranilate phosphoribosyltransferase: trpB1 (BN6_16220).
(3) N-(5-Phospho-D-ribosyl)anthranilate <=> 1-(2-Carboxyphenylamino)-1-deoxy-D-ribulose 5-phosphate (R03509, EC 5.3.1.24). Catalysed by phosphoribosylanthranilate isomerase: BN6_40380; phosphoribosyl isomerase A: hisA.
(4) 1-(2-Carboxyphenylamino)-1-deoxy-D-ribulose 5-phosphate => Indoleglycerol phosphate. 1-(2-Carboxyphenylamino)-1-deoxy-D-ribulose 5-phosphate <=> Indoleglycerol phosphate + CO2 + H2O (R03508, EC 4.1.1.48). Catalysed by indole-3-glycerol phosphate synthase: trpC (BN6_68420).
(5) Indoleglycerol phosphate => L-Tryptophan. L-Serine + Indoleglycerol phosphate <=> L-Tryptophan + D-Glyceraldehyde 3-phosphate + H2O (R02722, EC 4.2.1.20). Catalysed by tryptophan synthase alpha chain: trpA (BN6_68400); tryptophan synthase beta chain: trpB3 (BN6_68410); tryptophan synthase beta chain: trpB2 (BN6_24050).

Reaction sequence 16 (genes listed for only part of it):
(1) L-2-Aminoadipate => LysW-gamma-L-alpha-aminoadipate. L-2-Aminoadipate + alpha-Aminoadipate carrier protein LysW + ATP <=> LysW-gamma-L-alpha-aminoadipate + ADP + Orthophosphate (R09775, EC 6.3.2.43). Catalysed by [lysine-biosynthesis-protein LysW]---L-2-aminoadipate ligase: BN6_56710.
(2) LysW-gamma-L-alpha-aminoadipate => LysW-gamma-L-alpha-aminoadipyl 6-phosphate. LysW-gamma-L-alpha-aminoadipate + ATP <=> LysW-gamma-L-alpha-aminoadipyl 6-phosphate + ADP (R09776, EC 2.7.2.17). Catalysed by [amino group carrier protein]-L-2-aminoadipate/L-glutamate 6-kinase: BN6_56680.
(3) LysW-gamma-L-alpha-aminoadipyl 6-phosphate => LysW-gamma-L-alpha-aminoadipate 6-semialdehyde. LysW-gamma-L-alpha-aminoadipyl 6-phosphate + NADPH + H+ <=> LysW-gamma-L-alpha-aminoadipate 6-semialdehyde + NADP+ + Orthophosphate (R09777, EC 1.2.1.103). Catalysed by [amino group carrier protein]-6-phospho-L-2-aminoadipate/5-phospho-L-glutamate reductase: BN6_56700.
(4) LysW-gamma-L-alpha-aminoadipate 6-semialdehyde => LysW-gamma-L-lysine. Reaction R09778. No gene is listed for this step.
(5) LysW-gamma-L-lysine => L-Lysine. LysW-gamma-L-lysine + H2O <=> L-Lysine + alpha-Aminoadipate carrier protein LysW (R09779, EC 3.5.1.130). Catalysed by [amino group carrier protein]-lysine/ornithine hydrolase: BN6_56690.

Reaction sequence 17:
(1) Chorismate <=> Prephenate (R01715, EC 5.4.99.5). Catalysed by chorismate mutase: BN6_39180, BN6_78320.
(2) Prephenate => Phenylpyruvate. Prephenate <=> Phenylpyruvate + H2O + CO2 (R01373, EC 4.2.1.51). Catalysed by prephenate dehydratase: BN6_01360.
(3) Phenylpyruvate => L-Phenylalanine. L-Phenylalanine + 2-Oxoglutarate <=> Phenylpyruvate + L-Glutamate (R00694, EC 2.6.1.1, 2.6.1.9). Catalysed by aspartate aminotransferase: aspC (BN6_79710); histidinol-phosphate aminotransferase: hisC1, BN6_09630, hisC3.

Reaction sequence 18:
(1) Chorismate => Prephenate. Reaction R01715 (BN6_39180, BN6_78320), as in step 1 of reaction sequence 17.
(2) Prephenate => 3-(4-Hydroxyphenyl)pyruvate. Prephenate + NAD+ <=> 3-(4-Hydroxyphenyl)pyruvate + CO2 + NADH + H+ (R01728, EC 1.3.1.12). Catalysed by prephenate dehydrogenase: BN6_02220.
(3) 3-(4-Hydroxyphenyl)pyruvate => L-Tyrosine. L-Tyrosine + 2-Oxoglutarate <=> 3-(4-Hydroxyphenyl)pyruvate + L-Glutamate (R00734, EC 2.6.1.1, 2.6.1.9). Catalysed by aspartate aminotransferase: aspC; histidinol-phosphate aminotransferase: hisC1, BN6_09630, hisC3.

Reaction sequence 19 (genes listed for only part of it):
(1) L-Glutamate => LysW-L-glutamate. Reaction R10929. No gene is listed for this step.
(2) LysW-L-glutamate => LysW-L-glutamyl 5-phosphate. LysW-L-glutamate + ATP <=> LysW-L-glutamyl 5-phosphate + ADP (R10930, EC 2.7.2.19). Catalysed by [amino group carrier protein]-L-2-aminoadipate/L-glutamate 6-kinase: BN6_56680.
(3) LysW-L-glutamyl 5-phosphate => LysW-L-glutamate 5-semialdehyde. LysW-L-glutamyl 5-phosphate + NADPH + H+ <=> LysW-L-glutamate 5-semialdehyde + NADP+ + Orthophosphate (R10931, EC 1.2.1.106). Catalysed by [amino group carrier protein]-6-phospho-L-2-aminoadipate/5-phospho-L-glutamate reductase: BN6_56700.
(4) LysW-L-glutamate 5-semialdehyde => LysW-L-ornithine. Reaction R10932. No gene is listed for this step.
(5) LysW-L-ornithine => L-Ornithine. LysW-L-ornithine + H2O <=> L-Ornithine + alpha-Aminoadipate carrier protein LysW (R10933, EC 3.5.1.132). Catalysed by [amino group carrier protein]-lysine/ornithine hydrolase: BN6_56690.

Reaction sequence 20 (genes listed for only part of it):
(1) Pyruvate => (R)-2-Methylmalate. Reaction R07399. No gene is listed for this step.
(2) (R)-2-Methylmalate => 2-Methylmaleate. (R)-2-Methylmalate <=> 2-Methylmaleate + H2O (R03896, EC 4.2.1.35). Catalysed by 3-isopropylmalate/(R)-2-methylmalate dehydratase large subunit: leuC (BN6_71890); 3-isopropylmalate/(R)-2-methylmalate dehydratase small subunit: leuD (BN6_71880).
(3) 2-Methylmaleate => D-erythro-3-Methylmalate. 2-Methylmaleate + H2O <=> D-erythro-3-Methylmalate (R03898, EC 4.2.1.35). Catalysed by 3-isopropylmalate/(R)-2-methylmalate dehydratase large subunit: leuC; 3-isopropylmalate/(R)-2-methylmalate dehydratase small subunit: leuD.
(4) D-erythro-3-Methylmalate => 2-Oxobutanoate. 2-Oxobutanoate + CO2 + NADH + H+ <=> D-erythro-3-Methylmalate + NAD+ (R00994, EC 1.1.1.85). Catalysed by 3-isopropylmalate dehydrogenase: leuB (BN6_72000).

Reaction sequence 21 (genes listed for only part of it):
(1) D-Ribulose 5-phosphate + Formaldehyde <=> D-arabino-Hex-3-ulose 6-phosphate. Reaction R05338. No gene is listed for this step.
(2) D-arabino-Hex-3-ulose 6-phosphate <=> D-Fructose 6-phosphate. Reaction R05339. No gene is listed for this step.
(3) D-Fructose 6-phosphate <=> D-Fructose 1,6-bisphosphate. ATP + D-Fructose 6-phosphate <=> ADP + D-Fructose 1,6-bisphosphate (R00756, EC 2.7.1.11). Catalysed by ATP-dependent phosphofructokinase / diphosphate-dependent phosphofructokinase: pfp (BN6_16470).
(4) D-Fructose 1,6-bisphosphate <=> D-Glyceraldehyde 3-phosphate. D-Fructose 1,6-bisphosphate <=> Glycerone phosphate + D-Glyceraldehyde 3-phosphate (R01068, EC 4.1.2.13). Catalysed by fructose-bisphosphate aldolase, class II: fba (BN6_83010).

Further reactions:
- L-Threonine => 2-Oxobutanoate. L-Threonine <=> 2-Oxobutanoate + Ammonia (R00996, EC 4.3.1.19). Catalysed by threonine dehydratase: BN6_05270, BN6_57100, BN6_72450.
- L-Methionine => S-Adenosyl-L-methionine. Orthophosphate + Diphosphate + S-Adenosyl-L-methionine <=> ATP + L-Methionine + H2O (R00177, EC 2.5.1.6). Catalysed by S-adenosylmethionine synthetase: metK (BN6_63090).
- L-Arginine => L-Ornithine + Urea. L-Arginine + H2O <=> L-Ornithine + Urea (R00551, EC 3.5.3.1). Catalysed by arginase: BN6_45250.
- L-Arogenate => L-Phenylalanine. L-Arogenate <=> L-Phenylalanine + H2O + CO2 (R00691, EC 4.2.1.51). Catalysed by prephenate dehydratase: BN6_01360.
- O-Acetyl-L-serine + Hydrogen sulfide => L-Cysteine. O-Acetyl-L-serine + Hydrogen sulfide <=> L-Cysteine + Acetate (R00897, EC 2.5.1.47). Catalysed by cysteine synthase: BN6_39490, BN6_40770, cysK (BN6_45270), BN6_80570.
- D-Ribose 5-phosphate => 5-Phospho-alpha-D-ribose 1-diphosphate. ATP + D-Ribose 5-phosphate <=> AMP + 5-Phospho-alpha-D-ribose 1-diphosphate (R01049, EC 2.7.6.1). Catalysed by ribose-phosphate pyrophosphokinase: prs (BN6_07140).
- Pyruvate => Oxaloacetate. ATP + Pyruvate + HCO3- <=> ADP + Orthophosphate + Oxaloacetate (R00344, EC 6.4.1.1). Catalysed by pyruvate carboxylase: pyc (BN6_71630).
- 3-Methyl-2-oxobutanoic acid => alpha-Isopropylmalate. alpha-Isopropylmalate + CoA <=> Acetyl-CoA + 3-Methyl-2-oxobutanoic acid + H2O (R01213, EC 2.3.3.13). Catalysed by 2-isopropylmalate synthase: BN6_02500, leuA (BN6_23650), BN6_71960.
- alpha-Isopropylmalate => (2R,3S)-3-Isopropylmalate. (2R,3S)-3-Isopropylmalate <=> alpha-Isopropylmalate (R10170, EC 4.2.1.33). Catalysed by 3-isopropylmalate/(R)-2-methylmalate dehydratase large subunit: leuC; 3-isopropylmalate/(R)-2-methylmalate dehydratase small subunit: leuD.
- (2R,3S)-3-Isopropylmalate => 4-Methyl-2-oxopentanoate. (2R,3S)-3-Isopropylmalate + NAD+ <=> 4-Methyl-2-oxopentanoate + CO2 + NADH + H+ (R10052, EC 1.1.1.85). Catalysed by 3-isopropylmalate dehydrogenase: leuB.
- L-Aspartate <=> Oxaloacetate. L-Aspartate + 2-Oxoglutarate <=> Oxaloacetate + L-Glutamate (R00355, EC 2.6.1.1). Catalysed by aspartate aminotransferase: aspC.
- L-Aspartate => L-Alanine. L-Aspartate <=> L-Alanine + CO2 (R00397, EC 4.1.1.12). Catalysed by aspartate 4-decarboxylase: BN6_36290.
- L-Aspartate => L-Asparagine. ATP + L-Aspartate + L-Glutamine + H2O <=> AMP + Diphosphate + L-Asparagine + L-Glutamate (R00578, EC 6.3.5.4). Catalysed by asparagine synthase (glutamine-hydrolysing): asnB (BN6_16170), BN6_53940, BN6_54690.
- L-Glutamate => L-Glutamine. ATP + L-Glutamate + Ammonia <=> ADP + Orthophosphate + L-Glutamine (R00253, EC 6.3.1.2). Catalysed by glutamine synthetase: glnA1 (BN6_09900), glnA3 (BN6_10060), BN6_30210, BN6_69320.
- L-Glutamine => L-Glutamate. 2 L-Glutamate + NADP+ <=> L-Glutamine + 2-Oxoglutarate + NADPH + H+ (R00114, EC 1.4.1.13). Catalysed by glutamate synthase (NADPH) large chain: gltB1 (BN6_60670), gltB2 (BN6_68320); glutamate synthase (NADPH) small chain: gltD1 (BN6_60680), gltD2 (BN6_68310).
- L-Threonine <=> Glycine. L-Threonine <=> Glycine + Acetaldehyde (R00751, EC 4.1.2.48). Catalysed by threonine aldolase: ltaA (BN6_82710).
- Glycine <=> L-Serine. 5,10-Methylenetetrahydrofolate + Glycine + H2O <=> Tetrahydrofolate + L-Serine (R00945, EC 2.1.2.1). Catalysed by glycine hydroxymethyltransferase: BN6_42450, glyA1 (BN6_60040), glyA3 (BN6_67850).
- L-Serine => Pyruvate. L-Serine <=> Pyruvate + Ammonia (R00220, EC 4.3.1.17, 4.3.1.19). Catalysed by L-serine dehydratase: sdaA (BN6_75190); threonine dehydratase: BN6_05270, BN6_57100, BN6_72450.
- (S)-1-Pyrroline-5-carboxylate => L-Proline. L-Proline + NAD+ <=> (S)-1-Pyrroline-5-carboxylate + NADH + H+ (R01248, EC 1.5.1.2). Catalysed by pyrroline-5-carboxylate reductase: BN6_60210, proC.
- O-Phospho-L-serine => L-Cysteine. O-Phospho-L-serine + Hydrogen sulfide <=> L-Cysteine + Orthophosphate (R07274, EC 2.5.1.47). Catalysed by cysteine synthase: BN6_39490, BN6_40770, cysK, BN6_80570.
- L-Phenylalanine => L-Tyrosine. Tetrahydrobiopterin + L-Phenylalanine + Oxygen <=> Dihydrobiopterin + L-Tyrosine + H2O (R01795, EC 1.14.16.1). Catalysed by phenylalanine-4-hydroxylase: BN6_28610.
- L-Histidinol => L-Histidine. L-Histidinol + 2 NAD+ + H2O <=> L-Histidine + 2 NADH + 2 H+ (R01158, EC 1.1.1.23). Catalysed by histidinol dehydrogenase: hisD.
- L-Leucine <=> 4-Methyl-2-oxopentanoate. L-Leucine + 2-Oxoglutarate <=> 4-Methyl-2-oxopentanoate + L-Glutamate (R01090, EC 2.6.1.42). Catalysed by branched-chain amino acid aminotransferase: ilvE, BN6_47830.

This pathway is Biosynthesis of amino acids - Saccharothrix espanaensis.
KEGG pathway sesp01230
Class: Pathway map

Modules complete in this genome:
- Valine/isoleucine biosynthesis, pyruvate => valine / 2-oxobutanoate => isoleucine (M00019)
- Serine biosynthesis, glycerate-3P => serine (M00020)
- Histidine biosynthesis, PRPP => histidine (M00026)
- Ornithine biosynthesis, glutamate => ornithine (M00028)
- Cysteine biosynthesis, homocysteine + serine => cysteine (M00338)
- Citrate cycle, first carbon oxidation, oxaloacetate => 2-oxoglutarate (M00010)
- Glycolysis, core module involving three-carbon compounds (M00002)
- PRPP biosynthesis, ribose-5P => PRPP (M00005)
- Pentose phosphate pathway, non-oxidative phase, fructose-6P => ribose-5P (M00007)
- Proline biosynthesis, glutamate => proline (M00015)
- Lysine biosynthesis, succinyl-DAP pathway, aspartate => lysine (M00016)
- Threonine biosynthesis, aspartate => homoserine => threonine (M00018)
- Isoleucine biosynthesis, threonine => 2-oxobutanoate => isoleucine (M00570)
- Leucine biosynthesis, 2-oxoisovalerate => 2-oxoisocaproate (M00432)
- Arginine biosynthesis, ornithine => arginine (M00844)
